Nucleotide interconversion in Edwardsiella tarda FL6-60
Subsystem of AGORA 1.03 Edwardsiella tarda FL6-60, a genome-scale metabolic model of Edwardsiella tarda FL6-60. It holds 73 reactions and 38 genes.

1. Adenylate Kinase (ADK1), EC 2.7.4.3
   AMP + ATP ⇌ 2 ADP  (cytosol)
   Genes: 6666666.59001.peg.982

2. Adentylate Kinase (GTP) (ADK3), EC 2.7.4.10, 2.7.4.4
   AMP + GTP ⇌ ADP + GDP  (cytosol)
   Genes: 6666666.59001.peg.982

3. Adenylate Cyclase (ADNCYC), EC 4.6.1.1
   ATP → 3,5-cyclic AMP(1-) + Diphosphate  (cytosol)
   Genes: 6666666.59001.peg.430 or 6666666.59001.peg.91

4. ADPribose Diphosphatase (ADPRDP), EC 3.6.1.13
   ADPribose + H2O → AMP + 2 H+ + alpha-D-Ribose 5-phosphate  (cytosol)
   Genes: 6666666.59001.peg.163

5. AMP nucleosidase (AMPN), EC 3.2.2.4
   AMP + H2O → Adenine + alpha-D-Ribose 5-phosphate  (cytosol)
   Genes: 6666666.59001.peg.1761

6. adenine deaminase (ADD), EC 3.5.4.2
   Adenine + H2O + H+ → Hypoxanthine + Ammonium  (cytosol)
   Genes: 6666666.59001.peg.3355

7. hypoxanthine dehydrogenase (HXAND), EC 1.17.1.4
   H2O + Hypoxanthine + NAD+ → H+ + NADH + Xanthine  (cytosol)
   Genes: 6666666.59001.peg.549 or 6666666.59001.peg.550 or 6666666.59001.peg.548

8. Purine-Nucleoside Phosphorylase (Xanthosine) (PUNP7), EC 2.4.2.-, 2.4.2.1
   phosphate + xanthosine ⇌ alpha-D-Ribose 1-phosphate + Xanthine  (cytosol)
   Genes: 6666666.59001.peg.2627 or 6666666.59001.peg.452

9. Purine-Nucleoside Phosphorylase (Adenosine) (PUNP1), EC 2.4.2.1
   Adenosine + phosphate ⇌ Adenine + alpha-D-Ribose 1-phosphate  (cytosol)
   Genes: 6666666.59001.peg.2627 or 6666666.59001.peg.452

10. Ap4A hydrolase (AP4AH), EC 3.6.1.41
   P(1),P(4)-bis(5-adenosyl) tetraphosphate(4-) + H2O → 2 ADP + 2 H+  (cytosol)
   Genes: 6666666.59001.peg.557

11. 3, 5-Bisphosphate Nucleotidase (BPNT), EC 3.1.3.7, 3.1.3.97
   H2O + adenosine 3,5-bismonophosphate(4-) → AMP + phosphate  (cytosol)
   Genes: 6666666.59001.peg.338

12. ATPcytidine 5-Phosphotransferase (CYTDK1), EC 2.7.1.213, 2.7.1.48
   ATP + Cytidine → ADP + CMP + H+  (cytosol)
   Genes: 6666666.59001.peg.1139

13. cytidine kinase (GTP) (CYTDK2), EC 2.7.1.213, 2.7.1.48
   Cytidine + GTP → CMP + GDP + H+  (cytosol)
   Genes: 6666666.59001.peg.1139

14. Cytidylate Kinase (CMP) (CYTK1), EC 2.7.4.14, 2.7.4.25
   ATP + CMP ⇌ ADP + CDP  (cytosol)
   Genes: 6666666.59001.peg.2049

15. adenylate kinase (CTP) (ADK5)
   AMP + CTP ⇌ ADP + CDP  (cytosol)
   Genes: 6666666.59001.peg.982

16. Nucleoside-Diphosphate Kinase (ATP:CDP) (NDPK3), EC 2.7.4.6
   ATP + CDP ⇌ ADP + CTP  (cytosol)
   Genes: 6666666.59001.peg.2655

17. dCTP deaminase (DCTPD2), EC 3.5.4.13
   CTP + H2O + H+ → Ammonium + UTP  (cytosol)
   Genes: 6666666.59001.peg.1141

18. CTP Synthase (NH3) (CTPS1), EC 6.3.4.2
   ATP + Ammonium + UTP → ADP + CTP + 2 H+ + phosphate  (cytosol)
   Genes: 6666666.59001.peg.2552

19. ribonucleoside-triphosphate reductase (CTP) (RNTR3), EC 1.17.4.2
   CTP + Reduced thioredoxin → dCTP + H2O + Oxidized thioredoxin  (cytosol)
   Genes: 6666666.59001.peg.388

20. adenylate kinase (dCTP) (ADK8)
   AMP + dCTP ⇌ ADP + dCDP  (cytosol)
   Genes: 6666666.59001.peg.982

21. Cytidylate Kinase (dCMP) (CYTK2), EC 2.7.4.13, 2.7.4.14, 2.7.4.25
   ATP + dCMP ⇌ ADP + dCDP  (cytosol)
   Genes: 6666666.59001.peg.2049

22. Nucleoside-Diphosphate Kinase (ATP:dCDP) (NDPK7), EC 2.7.4.6
   ATP + dCDP ⇌ ADP + dCTP  (cytosol)
   Genes: 6666666.59001.peg.2655

23. dCTP deaminase (DCTPD), EC 3.5.4.13
   dCTP + H2O + H+ → dUTP + Ammonium  (cytosol)
   Genes: 6666666.59001.peg.1141

24. adenylate kinase (dUTP) (ADK11)
   AMP + dUTP ⇌ ADP + dUDP  (cytosol)
   Genes: 6666666.59001.peg.982

25. Nucleoside-Diphosphate Kinase (ATP:dUDP) (NDPK6), EC 2.7.4.6
   ATP + dUDP ⇌ ADP + dUTP  (cytosol)
   Genes: 6666666.59001.peg.2655

26. ATP:dUMP Phosphotransferase (URIDK3)
   ATP + dUMP ⇌ ADP + dUDP  (cytosol)
   Genes: 6666666.59001.peg.695

27. UTPcytidine 5-phosphotransferase (CYTDK4)
   Cytidine + UTP → CMP + H+ + UDP  (cytosol)
   Genes: 6666666.59001.peg.1139

28. Nucleoside-Diphosphate Kinase (ATP:UDP) (NDPK2), EC 2.7.4.6
   ATP + UDP ⇌ ADP + UTP  (cytosol)
   Genes: 6666666.59001.peg.2655

29. ribonucleoside-triphosphate reductase (UTP) (RNTR4), EC 1.17.4.2
   Reduced thioredoxin + UTP → dUTP + H2O + Oxidized thioredoxin  (cytosol)
   Genes: 6666666.59001.peg.388

30. Uridine triphosphate:AMP phosphotransferase (UTPATPT)
   AMP + UTP ⇌ ADP + UDP  (cytosol)
   Genes: 6666666.59001.peg.982

31. Ribonucleoside-Diphosphate Reductase (CDP) (RNDR3), EC 1.17.4.1
   CDP + Reduced thioredoxin → dCDP + H2O + Oxidized thioredoxin  (cytosol)
   Genes: 6666666.59001.peg.2204 or 6666666.59001.peg.2203

32. Deoxyguanylate Kinase (dGMP:ATP) (DGK1), EC 2.7.4.12, 2.7.4.13, 2.7.4.8
   ATP + dGMP ⇌ ADP + dGDP  (cytosol)
   Genes: 6666666.59001.peg.31

33. adenylate kinase (dGTP) (ADK9)
   AMP + dGTP ⇌ ADP + dGDP  (cytosol)
   Genes: 6666666.59001.peg.982

34. Nucleoside-Diphosphate Kinase (ATP:dGDP) (NDPK5), EC 2.7.4.6
   ATP + dGDP ⇌ ADP + dGTP  (cytosol)
   Genes: 6666666.59001.peg.2655

35. Nucleoside triphosphate tripolyhydrolase (NTPTP1), EC 3.1.5.1
   dGTP + H2O → Deoxyguanosine + triphosphate(5-)  (cytosol)
   Genes: 6666666.59001.peg.2620

36. adenylate kinase (Inorganic triphosphate) (ADK2), EC 2.7.4.3
   AMP + triphosphate(5-) ⇌ ADP + Diphosphate  (cytosol)
   Genes: 6666666.59001.peg.982

37. Deoxyuridine Kinase (ATP:Deoxyuridine) (DURIK1), EC 2.7.1.145, 2.7.1.21
   ATP + Deoxyuridine → ADP + dUMP + H+  (cytosol)
   Genes: 6666666.59001.peg.1447

38. Thymidylate Synthase (TMDS), EC 2.1.1.45
   dUMP + 5,10-Methylenetetrahydrofolate → 7,8-Dihydrofolate + dTMP  (cytosol)
   Genes: 6666666.59001.peg.659

39. DTMP Kinase (DTMPK), EC 2.7.4.12, 2.7.4.13, 2.7.4.9
   ATP + dTMP → ADP + dTDP  (cytosol)
   Genes: 6666666.59001.peg.1969

40. adenylate kinase (dTTP) (ADK10)
   AMP + dTTP ⇌ ADP + dTDP  (cytosol)
   Genes: 6666666.59001.peg.982

41. Nucleoside-Diphosphate Kinase (ATP:dTDP) (NDPK4), EC 2.7.4.6
   ATP + dTDP ⇌ ADP + dTTP  (cytosol)
   Genes: 6666666.59001.peg.2655

42. Deoxyuridine Phosphorylase (DURIPP), EC 2.4.2.1, 2.4.2.2, 2.4.2.3
   Deoxyuridine + phosphate ⇌ 2-Deoxy-D-ribose 1-phosphate + uracil  (cytosol)
   Genes: 6666666.59001.peg.452

43. guanosine-5-triphosphate,3-diphosphate diphosphatase (GTPDPDP), EC 3.6.1.11, 3.6.1.40
   Guanosine 3-diphosphate 5-triphosphate + H2O → H+ + phosphate + Guanosine 3,5-bis(diphosphate)  (cytosol)
   Genes: 6666666.59001.peg.70

44. guanosine-3,5-bis(diphosphate) 3-diphosphatase (PPGPPDP), EC 3.1.7.2
   H2O + Guanosine 3,5-bis(diphosphate) → GDP + Diphosphate  (cytosol)
   Genes: 6666666.59001.peg.29

45. Inosine hydrolase (INSH), EC 3.2.2.1, 3.2.2.2, 3.2.2.8
   H2O + Inosine → Hypoxanthine + D-ribose  (cytosol)
   Genes: 6666666.59001.peg.2478

46. Nucleoside-Diphosphate Kinase (ATP:GDP) (NDPK1), EC 2.7.4.6
   ATP + GDP ⇌ ADP + GTP  (cytosol)
   Genes: 6666666.59001.peg.2655

47. 5-Nucleotidase (dAMP) (NTD6), EC 3.1.3.5, 3.1.3.89
   dAMP(2-) + H2O → 2-deoxyadenosine + phosphate  (cytosol)
   Genes: 6666666.59001.peg.991

48. Deoxyadenosine Deaminase (DADA), EC 3.5.4.4
   2-deoxyadenosine + H2O + H+ → Deoxyinosine + Ammonium  (cytosol)
   Genes: 6666666.59001.peg.2827 or 6666666.59001.peg.1597

49. 5-Nucleotidase (AMP) (NTD7), EC 3.1.3.5
   AMP + H2O → Adenosine + phosphate  (cytosol)
   Genes: 6666666.59001.peg.991

50. 5-Nucleotidase (dGMP) (NTD8), EC 3.1.3.5, 3.1.3.89
   dGMP + H2O → Deoxyguanosine + phosphate  (cytosol)
   Genes: 6666666.59001.peg.991

51. Ribonucleoside-Diphosphate Reductase (ADP) (RNDR1), EC 1.17.4.1
   ADP + Reduced thioredoxin → dADP + H2O + Oxidized thioredoxin  (cytosol)
   Genes: 6666666.59001.peg.2204 or 6666666.59001.peg.2203

52. adenylate kinase (dATP) (ADK7)
   AMP + dATP ⇌ ADP + dADP  (cytosol)
   Genes: 6666666.59001.peg.982

53. guanylate kinase (GMPdATP) (GK2), EC 2.7.4.8
   dATP + GMP ⇌ dADP + GDP  (cytosol)
   Genes: 6666666.59001.peg.31

54. Nucleoside-Diphosphate Kinase (ATP:dADP) (NDPK8), EC 2.7.4.6
   ATP + dADP ⇌ ADP + dATP  (cytosol)
   Genes: 6666666.59001.peg.2655

55. ATP:AMP Phosphotransferase Ec:2.7.4.11 (r0345)
   ATP + dAMP(2-) ⇌ ADP + dADP  (cytosol)
   Genes: 6666666.59001.peg.982

56. Ribonucleoside-Diphosphate Reductase (GDP) (RNDR2), EC 1.17.4.1
   GDP + Reduced thioredoxin → dGDP + H2O + Oxidized thioredoxin  (cytosol)
   Genes: 6666666.59001.peg.2204 or 6666666.59001.peg.2203

57. Ribonucleoside-Diphosphate Reductase (UDP) (RNDR4), EC 1.17.4.1
   Reduced thioredoxin + UDP → dUDP + H2O + Oxidized thioredoxin  (cytosol)
   Genes: 6666666.59001.peg.2204 or 6666666.59001.peg.2203

58. ribonucleoside-triphosphate reductase (ATP) (RNTR1), EC 1.17.4.2
   ATP + Reduced thioredoxin → dATP + H2O + Oxidized thioredoxin  (cytosol)
   Genes: 6666666.59001.peg.388

59. ribonucleoside-triphosphate reductase (GTP) (RNTR2), EC 1.17.4.2
   GTP + Reduced thioredoxin → dGTP + H2O + Oxidized thioredoxin  (cytosol)
   Genes: 6666666.59001.peg.388

60. Thymidine Kinase (ATP:Thymidine) (TMDK1), EC 2.7.1.145, 2.7.1.21
   ATP + Thymidine → ADP + dTMP + H+  (cytosol)
   Genes: 6666666.59001.peg.1447

61. UMP Kinase (UMPK), EC 2.7.4.14, 2.7.4.22, 2.7.4.4
   ATP + UMP ⇌ ADP + UDP  (cytosol)
   Genes: 6666666.59001.peg.695

62. Adenylosuccinate Synthase (ADSS), EC 6.3.4.4
   L-aspartate(1-) + GTP + IMP → N6-(1,2-Dicarboxyethyl)-AMP + GDP + 2 H+ + phosphate  (cytosol)
   Genes: 6666666.59001.peg.323

63. ITPcytidine 5-phosphotransferase (CYTDK3)
   Cytidine + ITP(3-) → CMP + H+ + IDP(3-)  (cytosol)
   Genes: 6666666.59001.peg.2049

64. Nucleoside-Diphosphate Kinase (ATP:IDP) (NDPK9), EC 2.7.4.6
   ATP + IDP(3-) ⇌ ADP + ITP(3-)  (cytosol)
   Genes: 6666666.59001.peg.2655

65. Guanylate Kinase (GMP:ATP) (GK1), EC 2.7.4.8
   ATP + GMP ⇌ ADP + GDP  (cytosol)
   Genes: 6666666.59001.peg.31

66. GMP Reductase (GMPR), EC 1.7.1.7
   GMP + 2 H+ + NADPH → IMP + NADP+ + Ammonium  (cytosol)
   Genes: 6666666.59001.peg.609

67. IMP Dehydrogenase (IMPD), EC 1.1.1.205
   H2O + IMP + NAD+ → H+ + NADH + Xanthosine 5-phosphate  (cytosol)
   Genes: 6666666.59001.peg.2636

68. GMP Synthase (GMPS2), EC 6.3.5.2
   ATP + L-glutamine + H2O + Xanthosine 5-phosphate → AMP + L-glutamate(1-) + GMP + 2 H+ + Diphosphate  (cytosol)
   Genes: 6666666.59001.peg.2635

69. 5-Nucleotidase (GMP) (NTD9), EC 3.1.3.5
   GMP + H2O → Guanosine + phosphate  (cytosol)
   Genes: 6666666.59001.peg.991

70. Guanosine ribohydrolase (GNNUC), EC 3.2.2.1, 3.2.2.8
   Guanosine + H2O → Guanine + D-ribose  (cytosol)
   Genes: 6666666.59001.peg.2478

71. guanosine kinase (GSNK), EC 2.7.1.73
   ATP + Guanosine → ADP + GMP + H+  (cytosol)
   Genes: 6666666.59001.peg.984

72. 5-Nucleotidase (XMP) (NTD10), EC 3.1.3.5
   H2O + Xanthosine 5-phosphate → phosphate + xanthosine  (cytosol)
   Genes: 6666666.59001.peg.991

73. Xanthosine hydrolase (XTSNH), EC 3.2.2.1
   H2O + xanthosine → D-ribose + Xanthine  (cytosol)
   Genes: 6666666.59001.peg.2478

Genes: 6666666.59001.peg.3355, 6666666.59001.peg.982, 6666666.59001.peg.430, 6666666.59001.peg.91, 6666666.59001.peg.163, 6666666.59001.peg.323, 6666666.59001.peg.1761, 6666666.59001.peg.557, 6666666.59001.peg.338, 6666666.59001.peg.2552, 6666666.59001.peg.1139, 6666666.59001.peg.2049, 6666666.59001.peg.2827, 6666666.59001.peg.1597, 6666666.59001.peg.1141, 6666666.59001.peg.31, 6666666.59001.peg.1969, 6666666.59001.peg.1447, 6666666.59001.peg.452, 6666666.59001.peg.609, 6666666.59001.peg.2635, 6666666.59001.peg.2478, 6666666.59001.peg.984, 6666666.59001.peg.70, 6666666.59001.peg.549, 6666666.59001.peg.550, 6666666.59001.peg.548, 6666666.59001.peg.2636, 6666666.59001.peg.2655, 6666666.59001.peg.991, 6666666.59001.peg.2620, 6666666.59001.peg.29, 6666666.59001.peg.2627, 6666666.59001.peg.2204, 6666666.59001.peg.2203, 6666666.59001.peg.388, 6666666.59001.peg.659, 6666666.59001.peg.695